SRR9222442.asm1 (Gibbons-Lab/2021_microbiome_course_data): Energy Metabolism
Organism: an organism or community that the file does not name
5 reactions and 12 genes.
The model file names no subsystems; reactions are grouped by the subsystem or pathway that their identifiers have in BiGG, VMH, KEGG or MetaCyc, so a group may be only a fragment of its pathway.

reaction | equation | compartment | EC | gene rule | PMID
CYOO2pp: Cytochrome-c oxidase (2 protons translocated) periplasm | 2 Ferrocytochrome C [cytosol] + 4 H+ [cytosol] + 0.5 O2 [cytosol] => 2 Ferricytochrome c [cytosol] + H2O [cytosol] + 2 H+ [periplasm] | several | 1.9.3.1 | k141_414_7 and k141_414_8 | -
CYTMQOR3pp: Menaquinone cytochrome oxidoreductase (periplasmic) 3 proton translocated / 2e- | 2 Ferricytochrome c [cytosol] + H+ [cytosol] + Menaquinol 8 [cytosol] => 2 Ferrocytochrome C [cytosol] + 3 H+ [periplasm] + Menaquinone 8 [cytosol] | several | - | k141_110_84 | -
FADMQOR: Menaquinone:FAD oxidoreductase | FADH2 + Menaquinone 8 => FAD + Menaquinol 8 | cytosol | - | k141_2_59 or k141_2_70 or (k141_2_70 and k141_928_3) | -
FDH5r2pp: Formate Dehydrogenase (menaquinone-8) (periplasm) 2 protons | Formate [periplasm] + 3 H+ [cytosol] + Menaquinone 8 [cytosol] => CO2 [periplasm] + 2 H+ [periplasm] + Menaquinol 8 [cytosol] | several | 1.2.2.1 | k141_111_154 and k141_111_155 | -
HYD2: Hydrogenase (menaquinone8: 2 protons) | Hydrogen [cytosol] + 2 H+ [cytosol] + Menaquinone 8 [cytosol] => 2 H+ [extracellular space] + Menaquinol 8 [cytosol] | several | - | k141_414_60 and k141_414_61 and k141_414_66 and k141_645_217 | -

Genes: k141_414_7, k141_414_8, k141_110_84, k141_2_59, k141_2_70, k141_928_3, k141_111_154, k141_111_155, k141_414_60, k141_414_61, k141_414_66, k141_645_217